A KEGG organism pathway
Organism: Wolbachia endosymbiont of Cimex lectularius (Prokaryotes > Bacteria > Alphaproteobacteria > Wolbachia)
The steps and any description are KEGG's general ones. This genome's genes are matched to them by orthology.

[Reactions]
  1D-myo-Inositol 3-phosphate => myo-Inositol. 1D-myo-Inositol 3-phosphate + H2O <=> myo-Inositol + Orthophosphate (R01187, EC 3.1.3.25). Catalysed by myo-inositol-1(or 4)-monophosphatase: suhB (WCLE_008980).
  Inositol 1-phosphate => myo-Inositol. Inositol 1-phosphate + H2O <=> myo-Inositol + Orthophosphate (R01185, EC 3.1.3.25). Catalysed by myo-inositol-1(or 4)-monophosphatase: suhB.
  Glycerone phosphate => D-Glyceraldehyde 3-phosphate. D-Glyceraldehyde 3-phosphate <=> Glycerone phosphate (R01015, EC 5.3.1.1). Catalysed by triosephosphate isomerase (TIM): tpiA (WCLE_005750).
  myo-Inositol 4-phosphate => myo-Inositol. myo-Inositol 4-phosphate + H2O <=> myo-Inositol + Orthophosphate (R01186, EC 3.1.3.25). Catalysed by myo-inositol-1(or 4)-monophosphatase: suhB.

The pathway described above: Inositol phosphate metabolism - Wolbachia endosymbiont of Cimex lectularius
KEGG pathway wcl00562
Class: Metabolism > Carbohydrate metabolism
